EMBL GEMs Helicobacter hepaticus ATCC 51449: Methionine Metabolism
Organism: Helicobacter hepaticus ATCC 51449
18 reactions and 11 genes.
The model file names no subsystems; reactions are grouped by the subsystem or pathway that their identifiers have in BiGG, VMH, KEGG or MetaCyc, so a group may be only a fragment of its pathway.

1. Homoserine O trans acetylase (HSERTA), EC 2.3.1.31
   Acetyl-CoA + L-Homoserine ⇌ CoA + O Acetyl L homoserine  (cytosol)
   Genes: WP_011115478.1 or WP_011115479.1

2. O acetylhomoserine  thiol  lyase (AHSERL2), EC 2.5.1.49
   Hydrogen sulfide + O Acetyl L homoserine → Acetate + H+ + L-Homocysteine  (cytosol)
   Genes: WP_011115478.1

3. Cystathionine beta synthase (CYSTS), EC 4.2.1.22
   L-Homocysteine + L-Serine → L-Cystathionine + H2O  (cytosol)
   Genes: WP_011114906.1

4. Cystathionine g lyase (CYSTGL), EC 4.4.1.1
   L-Cystathionine + H2O → 2-Oxobutanoate + L-Cysteine + Ammonium  (cytosol)
   Genes: WP_011114905.1

5. Homocysteine S-methyltransferase (HCYSMT), EC 2.1.1.10
   S-Adenosyl-L-methionine + L-Homocysteine → S-Adenosyl-L-homocysteine + H+ + L-Methionine  (cytosol)
   Genes: WP_011115691.1

6. S-adenosylhomocysteine nucleosidase (AHCYSNS), EC 3.2.2.9
   S-Adenosyl-L-homocysteine + H2O → Adenine + S-Ribosyl-L-homocysteine  (cytosol)
   Genes: WP_011116123.1

7. S-ribosylhomocysteine cleavage enzyme (RHCCE), EC 4.4.1.21
   S-Ribosyl-L-homocysteine → 4,5-dihydroxy-2,3-pentanedione + L-Homocysteine  (cytosol)
   Genes: WP_011115019.1

8. 4,5-dihydroxy-2,3-pentanedione cyclization (spontaneous) (DHPTDCs2)
   4,5-dihydroxy-2,3-pentanedione → (2R,4S)-2-methyl-2,4-dihydroxydihydrofuran-3-one  (cytosol)
   Genes: none (spontaneous)

9. (2R,4S)-2-methyl-2,3,3,4-tetrahydroxytetrahydrofuran synthesis (spontaneous) (MTHTHFSs)
   H2O + (2R,4S)-2-methyl-2,4-dihydroxydihydrofuran-3-one → (2R,4S)-2-methyl-2,3,3,4-tetrahydroxytetrahydrofuran  (cytosol)
   Genes: none (spontaneous)

10. Methionine synthase (METS), EC 2.1.1.13
   5-Methyltetrahydrofolate + L-Homocysteine → H+ + L-Methionine + 5,6,7,8-Tetrahydrofolate  (cytosol)
   Genes: WP_011115692.1

11. Methionine adenosyltransferase (METAT), EC 2.5.1.6
   ATP + H2O + L-Methionine → S-Adenosyl-L-methionine + Phosphate + Diphosphate  (cytosol)
   Genes: WP_011116380.1

12. Methionine oxidation (spontaneous) (METOX1s)
   Hydrogen peroxide + L-Methionine → H2O + L-Methionine Sulfoxide  (cytosol)
   Genes: none (spontaneous)

13. L-methionine-S-oxide reductase (METSOXR1), EC 1.8.4.14
   L-Methionine Sulfoxide + Reduced thioredoxin → H2O + L-Methionine + Oxidized thioredoxin  (cytosol)
   Genes: WP_011115581.1

14. Methionine oxidation 2 (spontaneous) (METOX2s)
   Hydrogen peroxide + L-Methionine → H2O + L-methionine-R-sulfoxide  (cytosol)
   Genes: none (spontaneous)

15. L-methionine-R-sulfoxide reductase (METSOXR2), EC 1.8.4.14
   L-methionine-R-sulfoxide + Reduced thioredoxin → H2O + L-Methionine + Oxidized thioredoxin  (cytosol)
   Genes: WP_034366867.1

16. METS (METS_1), EC 2.1.1.13
   5-Methyltetrahydrofolate + L-Homocysteine → L-Methionine + 5,6,7,8-Tetrahydrofolate  (cytosol)
   Genes: WP_011115692.1

17. Homoserine O-succinyltransferase (HSST), EC 2.3.1.46
   L-Homoserine + Succinyl-CoA → CoA + O-Succinyl-L-homoserine  (cytosol)
   Genes: WP_011115479.1

18. O-succinylhomoserine lyase (H2S) (SHSL2r), EC 2.5.1.48
   Hydrogen sulfide + O-Succinyl-L-homoserine → H+ + L-Homocysteine + Succinate  (cytosol)
   Genes: WP_011115478.1

Genes: WP_011116123.1, WP_011115478.1, WP_011114905.1, WP_011114906.1, WP_011115691.1, WP_011115479.1, WP_011116380.1, WP_011115692.1, WP_011115581.1, WP_034366867.1, WP_011115019.1